cis-vaccenate biosynthesis in an organism or community that the file does not name
Subsystem of Cecum.out.p_ctg.gfa.seq.fa.len.linear.fa.bin.510 (ParkinsonLab/ChickenGIT_modeling), a genome-scale metabolic model of an organism or community that the file does not name. It holds 40 reactions and 5 genes.

- H+ + NADH + (2E)-Dodecenoyl-[acp] => NAD + Dodecanoyl-ACP in the cytosol. Dodecanoyl-[acyl-carrier protein]:malonyl-CoA C-acyltransferase(decarboxylating, oxoacyl- and enoyl-reducing) (EC 2.3.1.85, 2.3.1.86), encoded by sequence_1_1071145_1069628 or sequence_1_130698_130036 or sequence_2_487310_488074 or sequence_2_57270_58643.
- H+ + Dodecanoyl-ACP + Malonyl-acyl-carrierprotein- => CO2 + 3-oxotetradecanoyl-acp + ACP in the cytosol. dodecanoyl-[acyl-carrier-protein]:malonyl-[acyl-carrier-protein] C-acyltransferase (decarboxylating) (EC 2.3.1.179, 2.3.1.41), encoded by sequence_1_1071145_1069628 or sequence_1_129686_128451 or sequence_1_130698_130036 or sequence_2_57270_58643.
- H2O + Dodecanoyl-ACP => H+ + ACP + ddca in the cytosol. Dodecanoyl-[acyl-carrier-protein] hydrolase (EC 3.1.2.21), no gene assigned.
- (R)-3-Hydroxybutanoyl-[acyl-carrier protein] => H2O + But-2-enoyl-[acyl-carrier protein] in the cytosol. (3R)-3-Hydroxybutanoyl-[acyl-carrier-protein] hydro-lyase (EC 4.2.1.59, 4.2.1.58, 4.2.1.60, 4.2.1.61), no gene assigned.
- H+ + NADH + But-2-enoyl-[acyl-carrier protein] => NAD + Butyryl-ACP in the cytosol. Butyryl-[acyl-carrier protein]:malonyl-CoA C-acyltransferase(decarboxylating, oxoacyl- and enoyl-reducing) (EC 2.3.1.85, 2.3.1.86), encoded by sequence_1_1071145_1069628 or sequence_1_130698_130036 or sequence_2_487310_488074 or sequence_2_57270_58643.
- H+ + Butyryl-ACP + Malonyl-acyl-carrierprotein- => CO2 + 3-Oxohexanoyl-[acp] + ACP in the cytosol. butyryl-[acyl-carrier protein]:malonyl-[acyl-carrier-protein] C-acyltransferase (decarboxylating) (EC 2.3.1.179, 2.3.1.41), encoded by sequence_1_1071145_1069628 or sequence_1_129686_128451 or sequence_1_130698_130036 or sequence_2_57270_58643.
- (R)-3-Hydroxyacyl-[acyl-carrier protein] <=> H2O + But-2-enoyl-[acyl-carrier protein] in the cytosol. 3-hydroxyacyl-[acyl-carrier-protein] dehydratase (n-C4:0) (EC 4.2.1.59, 4.2.1.58, 4.2.1.60, 4.2.1.61), no gene assigned.
- D-3-Hydroxyhexanoyl-[acp] <=> H2O + (2E)-Hexenoyl-[acp] in the cytosol. (3R)-3-Hydroxybutanoyl-[acyl-carrier-protein] hydro-lyase (EC 2.3.1.85, 2.3.1.86), encoded by sequence_1_1071145_1069628 or sequence_1_130698_130036 or sequence_2_57270_58643.
- H+ + NADH + (2E)-Hexenoyl-[acp] => NAD + Hexanoyl-ACP in the cytosol. Hexanoyl-[acyl-carrier protein]:malonyl-CoA C-acyltransferase(decarboxylating, oxoacyl- and enoyl-reducing) (EC 2.3.1.85, 2.3.1.86), encoded by sequence_1_1071145_1069628 or sequence_1_130698_130036 or sequence_2_487310_488074 or sequence_2_57270_58643.
- H+ + Hexanoyl-ACP + Malonyl-acyl-carrierprotein- => CO2 + 3-oxooctanoyl-acp + ACP in the cytosol. hexanoyl-[acyl-carrier protein]:malonyl-[acyl-carrier-protein] C-acyltransferase (decarboxylating) (EC 2.3.1.179, 2.3.1.41), encoded by sequence_1_1071145_1069628 or sequence_1_129686_128451 or sequence_1_130698_130036 or sequence_2_57270_58643.
- R-3-hydroxypalmitoyl-acyl-carrierprotein- <=> H2O + (2E)-Hexadecenoyl-[acp] in the cytosol. (3R)-3-Hydroxypalmitoyl-[acyl-carrier-protein] hydro-lyase (EC 2.3.1.85, 2.3.1.86), encoded by sequence_1_1071145_1069628 or sequence_1_130698_130036 or sequence_2_57270_58643.
- H+ + NADH + (2E)-Hexadecenoyl-[acp] => NAD + hexadecanoyl-acp in the cytosol. Hexadecanoyl-[acyl-carrier protein]:malonyl-CoA C-acyltransferase(decarboxylating, oxoacyl- and enoyl-reducing) (EC 2.3.1.85, 2.3.1.86), encoded by sequence_1_1071145_1069628 or sequence_1_130698_130036 or sequence_2_487310_488074 or sequence_2_57270_58643.
- H+ + NADH + (2E)-Hexadecenoyl-[acp] => NAD + Palmitoyl-ACP in the cytosol. trans hexadecenoyl-[acp] reductase (EC 1.3.1.9), encoded by sequence_2_487310_488074.
- (R)-3-Hydroxydecanoyl-[acyl-carrier protein] <=> H2O + (2E)-Decenoyl-[acp] in the cytosol. (3R)-3-Hydroxybutanoyl-[acyl-carrier-protein] hydro-lyase (EC 2.3.1.85, 2.3.1.86), encoded by sequence_1_1071145_1069628 or sequence_1_130698_130036 or sequence_2_57270_58643.
- H+ + NADH + (2E)-Decenoyl-[acp] => NAD + Decanoyl-ACP in the cytosol. Decanoyl-[acyl-carrier protein]:malonyl-CoA C-acyltransferase(decarboxylating, oxoacyl- and enoyl-reducing) (EC 2.3.1.85, 2.3.1.86), encoded by sequence_1_1071145_1069628 or sequence_1_130698_130036 or sequence_2_487310_488074 or sequence_2_57270_58643.
- H+ + Decanoyl-ACP + Malonyl-acyl-carrierprotein- => CO2 + 3-oxododecanoyl-acp + ACP in the cytosol. Decanoyl-[acyl-carrier protein]:malonyl-[acyl-carrier-protein] C-acyltransferase (decarboxylating) (EC 2.3.1.179, 2.3.1.41), encoded by sequence_1_1071145_1069628 or sequence_1_129686_128451 or sequence_1_130698_130036 or sequence_2_57270_58643.
- H2O + Decanoyl-ACP => H+ + ACP + Decanoate in the cytosol. fatty-acyl-ACP hydrolase (EC 3.1.2.14), no gene assigned.
- (R)-3-Hydroxyoctanoyl-[acyl-carrier protein] => H2O + (2E)-Octenoyl-[acp] in the cytosol. (3R)-3-Hydroxybutanoyl-[acyl-carrier-protein] hydro-lyase (EC 2.3.1.85, 2.3.1.86), encoded by sequence_1_1071145_1069628 or sequence_1_130698_130036 or sequence_2_57270_58643.
- H+ + NADH + (2E)-Octenoyl-[acp] => NAD + Octanoyl-ACP in the cytosol. Octanoyl-[acyl-carrier protein]:malonyl-CoA C-acyltransferase(decarboxylating, oxoacyl- and enoyl-reducing) (EC 2.3.1.85, 2.3.1.86), encoded by sequence_1_1071145_1069628 or sequence_1_130698_130036 or sequence_2_487310_488074 or sequence_2_57270_58643.
- H+ + Octanoyl-ACP + Malonyl-acyl-carrierprotein- => CO2 + 3-oxodecanoyl-acp + ACP in the cytosol. Octanoyl-[acyl-carrier protein]:malonyl-[acyl-carrier-protein] C-acyltransferase (decarboxylating) (EC 2.3.1.179, 2.3.1.41), encoded by sequence_1_1071145_1069628 or sequence_1_129686_128451 or sequence_1_130698_130036 or sequence_2_57270_58643.
- H2O + Octanoyl-ACP => H+ + ACP + octanoate in the cytosol. fatty-acyl-ACP hydrolase (EC 3.1.2.14), no gene assigned.
- HMA <=> H2O + (2E)-Tetradecenoyl-[acp] in the cytosol. (3R)-3-Hydroxypalmitoyl-[acyl-carrier-protein] hydro-lyase (EC 2.3.1.85, 2.3.1.86), encoded by sequence_1_1071145_1069628 or sequence_1_130698_130036 or sequence_2_57270_58643.
- H+ + NADH + (2E)-Tetradecenoyl-[acp] => NAD + Myristoyl-ACP in the cytosol. Tetradecanoyl-[acyl-carrier protein]:malonyl-CoA C-acyltransferase(decarboxylating, oxoacyl- and enoyl-reducing) (EC 2.3.1.85, 2.3.1.86), encoded by sequence_1_1071145_1069628 or sequence_1_130698_130036 or sequence_2_487310_488074 or sequence_2_57270_58643.
- H+ + Myristoyl-ACP + Malonyl-acyl-carrierprotein- => CO2 + 3-oxohexadecanoyl-acp + ACP in the cytosol. Tetradecanoyl-[acyl-carrier protein]:malonyl-[acyl-carrier-protein] C-acyltransferase (decarboxylating) (EC 2.3.1.179, 2.3.1.41), encoded by sequence_1_1071145_1069628 or sequence_1_129686_128451 or sequence_1_130698_130036 or sequence_2_57270_58643.
- H2O + Myristoyl-ACP => H+ + ACP + Myristic acid in the cytosol. fatty-acyl-ACP hydrolase (EC 3.1.2.14), no gene assigned.
- H+ + Malonyl-acyl-carrierprotein- + Acetyl-ACP => CO2 + Acetoacetyl-ACP + ACP in the cytosol. Acyl-[acyl-carrier-protein]:malonyl-[acyl-carrier-protein] C-acyltransferase (decarboxylating) (EC 2.3.1.179, 2.3.1.41), encoded by sequence_1_1071145_1069628 or sequence_1_129686_128451 or sequence_1_130698_130036 or sequence_2_57270_58643.
- H+ + NADH + trans-2,3-Dehydroacyl-[acyl-carrier protein] => NAD + Acyl-[acyl-carrier protein] in the cytosol. acyl-[acyl-carrier-protein]:NAD+ oxidoreductase (EC 1.3.1.9), encoded by sequence_2_487310_488074.
- R-3-hydroxypalmitoyl-acyl-carrierprotein- <=> H2O + 2-Hexadecenoyl-[acyl-carrier protein] in the cytosol. (3R)-3-Hydroxypalmitoyl-[acyl-carrier protein] hydro-lyase (EC 4.2.1.59, 4.2.1.58, 4.2.1.60, 4.2.1.61), no gene assigned.
- H+ + NADH + (2E)-Octadecenoyl-[acp] => NAD + Stearoyl-[acyl-carrier protein] in the cytosol. rxn07579 (EC 1.3.1.9), encoded by sequence_2_487310_488074.
- H2O + Stearoyl-[acyl-carrier protein] => H+ + ACP + ocdca in the cytosol. RXN-9548 (EC 3.1.2.14), no gene assigned.
- (R)-3-hydroxy-cis-dodec-5-enoyl-[acyl-carrier protein] => H2O + trans-3-cis-5-dodecenoyl-[acyl-carrier protein] in the cytosol. 3-hydroxyacyl-[acyl-carrier-protein] dehydratase (n-C12:1) (EC 4.2.1.59, 4.2.1.58, 4.2.1.60, 4.2.1.61), no gene assigned.
- H+ + NADH + trans-3-cis-5-dodecenoyl-[acyl-carrier protein] <=> NAD + cis-dodec-5-enoyl-[acyl-carrier protein] in the cytosol. enoyl-[acyl-carrier-protein] reductase (NADH) (n-C12:1) (EC 1.3.1.9), encoded by sequence_2_487310_488074.
- (R)-3-hydroxy-cis-myristol-7-eoyl-[acyl-carrier protein] => H2O + trans-3-cis-7-myristoleoyl-[acyl-carrier protein] in the cytosol. 3-hydroxyacyl-[acyl-carrier-protein] dehydratase (n-C14:1) (EC 4.2.1.59, 4.2.1.58, 4.2.1.60, 4.2.1.61), no gene assigned.
- H+ + NADH + trans-3-cis-7-myristoleoyl-[acyl-carrier protein] <=> NAD + Tetradecenoyl-ACP in the cytosol. enoyl-[acyl-carrier-protein] reductase (NADH) (n-C14:1) (EC 1.3.1.9), encoded by sequence_2_487310_488074.
- (R)-3-hydroxy-cis-palm-9-eoyl-[acyl-carrier protein] => H2O + trans-3-cis-9-palmitoleoyl-[acyl-carrier protein] in the cytosol. 3-hydroxyacyl-[acyl-carrier-protein] dehydratase (n-C16:1) (EC 4.2.1.59, 4.2.1.58, 4.2.1.60, 4.2.1.61), no gene assigned.
- H+ + NADH + trans-3-cis-9-palmitoleoyl-[acyl-carrier protein] <=> NAD + Hexadecenoyl-ACP in the cytosol. enoyl-[acyl-carrier-protein] reductase (NADH) (n-C16:1) (EC 1.3.1.9), encoded by sequence_2_487310_488074.
- R-3-Hydroxyoctadecanoyl-acyl-carrierprotein- => H2O + trans-octadec-2-enoyl-[acyl-carrier protein] in the cytosol. 3-hydroxyacyl-[acyl-carrier-protein] dehydratase (n-C18:0) (EC 4.2.1.59, 4.2.1.58, 4.2.1.60, 4.2.1.61), no gene assigned.
- (R)-3-hydroxy-cis-vacc-11-enoyl-[acyl-carrier protein] => H2O + trans-3-cis-11-vacceoyl-[acyl-carrier protein] in the cytosol. 3-hydroxyacyl-[acyl-carrier-protein] dehydratase (n-C18:1) (EC 4.2.1.59, 4.2.1.58, 4.2.1.60, 4.2.1.61), no gene assigned.
- H+ + NADH + trans-3-cis-11-vacceoyl-[acyl-carrier protein] <=> NAD + Octadecenoyl-ACP in the cytosol. enoyl-[acyl-carrier-protein] reductase (NADH) (n-C18:1) (EC 1.3.1.9), encoded by sequence_2_487310_488074.
- H2O + Octadecanoyl-ACP => H+ + ACP + ocdca in the cytosol. fatty-acyl-ACP hydrolase (EC 3.1.2.14), no gene assigned.

Genes: sequence_1_1071145_1069628, sequence_1_130698_130036, sequence_2_487310_488074, sequence_2_57270_58643, sequence_1_129686_128451